A KEGG organism pathway
Organism: Sulfitobacter pontiacus (Prokaryotes > Bacteria > Alphaproteobacteria > Sulfitobacter)
Projected from a reference pathway through KEGG orthologs, so not all of it need apply to this organism.
Only part of this genome's gene assignments is listed here.

Reactions
Catechol => 2-Hydroxymuconate semialdehyde. Catechol + Oxygen <=> 2-Hydroxymuconate semialdehyde (R00816, EC 1.13.11.2). Catalysed by catechol 2,3-dioxygenase: G6548_00115.
4-Methylcatechol => 2-Hydroxy-5-methyl-cis,cis-muconic semialdehyde. 4-Methylcatechol + Oxygen <=> 2-Hydroxy-5-methyl-cis,cis-muconic semialdehyde (R05295, EC 1.13.11.2). Catalysed by catechol 2,3-dioxygenase: G6548_00115.
trans-Cinnamate => cis-3-(3-Carboxyethenyl)-3,5-cyclohexadiene-1,2-diol. trans-Cinnamate + Oxygen + NADH + H+ <=> cis-3-(3-Carboxyethenyl)-3,5-cyclohexadiene-1,2-diol + NAD+ (R06783, EC 1.14.12.19). Catalysed by 3-phenylpropionate/trans-cinnamate dioxygenase ferredoxin reductase component: G6548_03085.
trans-3-Hydroxycinnamate => trans-2,3-Dihydroxycinnamate. trans-3-Hydroxycinnamate + Oxygen + NADH + H+ <=> trans-2,3-Dihydroxycinnamate + H2O + NAD+ (R06787, EC 1.14.13.127). Catalysed by 3-(3-hydroxy-phenyl)propionate hydroxylase: G6548_15270.
2-Oxo-2,3-dihydrofuran-5-acetate => 3-Oxoadipate. 2-Oxo-2,3-dihydrofuran-5-acetate + H2O <=> 3-Oxoadipate (R02991, EC 3.1.1.24). Catalysed by 3-oxoadipate enol-lactonase: pcaD (G6548_12840).
3,4-Dihydroxybenzoate => 3-Carboxy-cis,cis-muconate. 3,4-Dihydroxybenzoate + Oxygen <=> 3-Carboxy-cis,cis-muconate (R01631, EC 1.13.11.3). Catalysed by protocatechuate 3,4-dioxygenase, alpha subunit: pcaG (G6548_06275); protocatechuate 3,4-dioxygenase, beta subunit: pcaH (G6548_06280).
3-Carboxy-cis,cis-muconate => 2-Carboxy-2,5-dihydro-5-oxofuran-2-acetate. 2-Carboxy-2,5-dihydro-5-oxofuran-2-acetate <=> 3-Carboxy-cis,cis-muconate (R03307, EC 5.5.1.2). Catalysed by 3-carboxy-cis,cis-muconate cycloisomerase: G6548_12850.
2-Carboxy-2,5-dihydro-5-oxofuran-2-acetate => 2-Oxo-2,3-dihydrofuran-5-acetate. 2-Carboxy-2,5-dihydro-5-oxofuran-2-acetate <=> 2-Oxo-2,3-dihydrofuran-5-acetate + CO2 (R03470, EC 4.1.1.44). Catalysed by 4-carboxymuconolactone decarboxylase: pcaC (G6548_06285), G6548_11125.
4-Hydroxybenzoate => 3,4-Dihydroxybenzoate. 4-Hydroxybenzoate + Oxygen + NADPH + H+ <=> 3,4-Dihydroxybenzoate + NADP+ + H2O (R01298, EC 1.14.13.2). Catalysed by p-hydroxybenzoate 3-monooxygenase: pobA (G6548_03295).
2,3-Dihydroxytoluene => 2-Hydroxy-6-keto-2,4-heptadienoate. 2,3-Dihydroxytoluene + Oxygen <=> 2-Hydroxy-6-keto-2,4-heptadienoate (R04089, EC 1.13.11.2). Catalysed by catechol 2,3-dioxygenase: G6548_00115.
epsilon-Caprolactone => 6-Hydroxyhexanoic acid. epsilon-Caprolactone + H2O <=> 6-Hydroxyhexanoic acid (R03751, EC 3.1.1.83). Catalysed by epsilon-lactone hydrolase: G6548_03585.
3-Vinylcatechol => 2-Hydroxy-6-oxoocta-2,4,7-trienoate. 3-Vinylcatechol + Oxygen <=> 2-Hydroxy-6-oxoocta-2,4,7-trienoate (R05404, EC 1.13.11.2). Catalysed by catechol 2,3-dioxygenase: G6548_00115.
(4R,7R)-4-Isopropenyl-7-methyl-2-oxo-oxepanone => (3R)-6-Hydroxy-3-isopropenyl-heptanoate. (4R,7R)-4-Isopropenyl-7-methyl-2-oxo-oxepanone + H2O <=> (3R)-6-Hydroxy-3-isopropenyl-heptanoate (R06390, EC 3.1.1.83). Catalysed by epsilon-lactone hydrolase: G6548_03585.
3-(3-Hydroxyphenyl)propanoic acid => 3-(2,3-Dihydroxyphenyl)propanoate. 3-(3-Hydroxyphenyl)propanoic acid + Oxygen + NADH + H+ <=> 3-(2,3-Dihydroxyphenyl)propanoate + H2O + NAD+ (R06786, EC 1.14.13.127). Catalysed by 3-(3-hydroxy-phenyl)propionate hydroxylase: G6548_15270.
Phenylpropanoate => cis-3-(Carboxy-ethyl)-3,5-cyclo-hexadiene-1,2-diol. Phenylpropanoate + Oxygen + NADH + H+ <=> cis-3-(Carboxy-ethyl)-3,5-cyclo-hexadiene-1,2-diol + NAD+ (R06782, EC 1.14.12.19). Catalysed by 3-phenylpropionate/trans-cinnamate dioxygenase ferredoxin reductase component: G6548_03085.
1-Hydroxymethylnaphthalene => 1-Naphthaldehyde. 1-Hydroxymethylnaphthalene + NAD+ <=> 1-Naphthaldehyde + NADH + H+ (R06917, EC 1.1.1.1). Catalysed by S-(hydroxymethyl)glutathione dehydrogenase / alcohol dehydrogenase: G6548_05025, G6548_06290, G6548_12860.
(2-Naphthyl)methanol => 2-Naphthaldehyde. (2-Naphthyl)methanol + NAD+ <=> 2-Naphthaldehyde + NADH + H+ (R06927, EC 1.1.1.1). Catalysed by S-(hydroxymethyl)glutathione dehydrogenase / alcohol dehydrogenase: G6548_05025, G6548_06290, G6548_12860.

This pathway is Degradation of aromatic compounds - Sulfitobacter pontiacus.
KEGG pathway spot01220
Class: Pathway map
